blankName (saracardoso/Metabolic_Models): Amino sugar and nucleotide sugar metabolism
Organism: Homo sapiens
32 reactions and 31 genes.

reaction | equation | compartment | EC | gene rule | PMID
MAR03986 | 2 chitin-component + H2O → chitobiose | extracellular | - | CHIT1 or CHIA | 17267599 Closed in the default model.
MAR03988 | chitobiose + H2O → 2 N-acetylglucosamine | lysosome | 3.2.1.52 | HEXB or HEXD or HEXA | 10481922, 2423070, 6219664, 758959
MAR04124 | H+ + UDP-glucuronate → CO2 + UDP-xylose | endoplasmic reticulum | 4.1.1.35 | UXS1 | 11877387
MAR04494 | ATP + glucosamine → ADP + glucosamine-6-phosphate + H+ | cytosol | 2.7.1.1 | GCK or HKDC1 or HK1 or HK2 or HK3 | 16906315, 7061426, 7150652, 8717435 Closed in the default model.
MAR04299 | glucosamine-6-phosphate + H2O → fructose-6-phosphate + H+ + NH3 | cytosol | 3.5.99.6 | GNPDA1 or GNPDA2 | 10481053, 12965206, 14484386, 7577655
MAR04300 | fructose-6-phosphate + glutamine → glucosamine-6-phosphate + glutamate | cytosol | 2.6.1.16 | GFPT2 or GFPT1 | 10806197, 1247594
MAR04628 | acetyl-CoA + glucosamine-6-phosphate → CoA + H+ + N-acetylglucosamine-6-phosphate | cytosol | 2.3.1.4 | GNPNAT1 | 10777580, 13428743, 2390284
MAR04629 | H2O + N-acetylglucosamine-6-phosphate → acetate + glucosamine-6-phosphate | cytosol | 3.5.1.25 | AMDHD2 or CEMP1 | -
MAR04631 | N-acetylglucosamine-6-phosphate → N-acetylglucosamine-1-phosphate | cytosol | 5.4.2.3 | PGM3 | 11004509, 1149741
MAR04158 | H+ + N-acetylglucosamine-1-phosphate + UTP → PPi + UDP-N-acetylglucosamine | cytosol | 2.7.7.23 | UAP1 or UAP1L1 | 6303311
MAR04159 | UDP-N-acetyl-D-galactosamine ⇌ UDP-N-acetylglucosamine | cytosol | 5.1.3.7 | GALE | 11841944, 2820646, 656081
MAR04526 | H2O + UDP-N-acetylglucosamine → H+ + N-acetyl-D-mannosamine + UDP | cytosol | 5.1.3.14 | GNE | 10431835, 15748884, 3740419, 4337336, 5063602, 5417402, 9305887, 9305888 Closed in the default model.
MAR04527 | N-acetyl-D-mannosamine ⇌ N-acetylglucosamine | cytosol | 5.1.3.8 | RENBP | 10502668, 11098137, 3977862, 3995085, 6303311, 9990133
MAR04524 | ATP + N-acetylglucosamine → ADP + H+ + N-acetylglucosamine-6-phosphate | cytosol | 2.7.1.59 | NAGK | 10824116, 9523722
MAR04528 | ATP + N-acetyl-D-mannosamine → ADP + H+ + N-acetylmannosamine-6-phosphate | cytosol | 2.7.1.60 | GNE | 10431835, 6303311
MAR04529 | H2O + N-acetylmannosamine-6-phosphate + PEP → N-acetylneuraminate-9-phosphate + Pi | cytosol | 2.5.1.56, 2.5.1.57 | NANS | 10749855, 11886839, 3977862, 6093772
MAR04530 | H2O + N-acetylneuraminate-9-phosphate → N-acetylneuraminate + Pi | cytosol | 3.1.3.29 | NANP | 16237198, 6093772, 6651781
MAR04531 | H+ + N-acetylneuraminate + NADH + O2 → H2O + NAD+ + neungc | cytosol | 1.14.18.2 | - | 11522391, 12192086
MAR04532 | CMP-neuNGc + PPi ⇌ CTP + neungc | cytosol | 2.7.7.43 | CMAS | 1577759, 422125, 4288894, 4803836, 9689047
MAR08377 | CTP + N-acetylneuraminate → CMP-N-acetylneuraminate + PPi | cytosol | 2.7.7.43 | CMAS | -
MAR08373 | N-acetyl-D-mannosamine + pyruvate ⇌ N-acetylneuraminate | cytosol | - | NPL | -
MAR04525 | H2O + UDP-N-acetylglucosamine → H+ + N-acetyl-D-mannosamine + UDP | endoplasmic reticulum | 5.1.3.14 | GNE | 10431835, 15748884, 3740419, 4337336, 5063602, 5417402, 9305887, 9305888 Closed in the default model.
MAR04533 | CMP-neuNGc + H2O + NAD+ → CMP-N-acetylneuraminate + H+ + NADH + O2 | cytosol | 1.14.18.2 | - | 11211935, 2249689, 8112313 Closed in the default model.
MAR04534 | CMP-neuNGc + H2O + NADP+ → CMP-N-acetylneuraminate + H+ + NADPH + O2 | cytosol | 1.14.18.2 | - | 10052592, 1964451, 2249689
MAR04536 | CMP-N-acetylneuraminate + PPi ⇌ CTP + N-acetylneuraminate | nucleus | 2.7.7.43 | CMAS | 6084482, 9689047
MAR08366 | ATP + N-acetylgalactosamine → ADP + H+ + N-acetylgalactosamine-1-phosphate | cytosol | - | - | - Closed in the default model.
MAR08368 | H+ + N-acetylgalactosamine-1-phosphate + UTP → PPi + UDP-N-acetyl-D-galactosamine | cytosol | - | - | - Closed in the default model.
MAR08367 | ITP + N-acetylgalactosamine → H+ + IDP + N-acetylgalactosamine-1-phosphate | cytosol | - | - | - Closed in the default model.
MAR08371 | H2O + mannose-6-phosphate + PEP → 3-deoxy-D-glycero-D-galacto-2-nonulosonic acid-9-phosphate + Pi | cytosol | - | NANS | -
MAR08372 | 3-deoxy-D-glycero-D-galacto-2-nonulosonic acid-9-phosphate + H2O → 3-deoxy-D-glycero-D-galacto-2-nonulosonic acid + Pi | cytosol | - | - | -
MAR08375 | chitin-component + H2O → N-acetylglucosamine | cytosol | 3.2.1.14 | MANSC1 or CHI3L1 or CHIT1 or CHIA | - Closed in the default model.
MAR08376 | chitin-component + H2O → N-acetylglucosamine | extracellular | 3.2.1.14 | CHIA | - Closed in the default model.

Genes: CHIT1, CHIA, HEXB, HEXD, HEXA, UXS1, UAP1, UAP1L1, GALE, GNPDA1, GNPDA2, GFPT2, GFPT1, GCK, HKDC1, HK1, HK2, HK3, NAGK, GNE, RENBP, NANS, NANP, CMAS, GNPNAT1, AMDHD2, CEMP1, PGM3, NPL, MANSC1, CHI3L1